One subsystem of AGORA 1.03 Veillonella sp. 6_1_27, a genome-scale metabolic model of Veillonella sp. 6_1_27: 7 reactions and 7 genes.

1. 4-amino-5-hydroxymethyl-2-methylpyrimidine synthetase
   5-amino-1-(5-phospho-D-ribosyl)imidazole + H2O => 4-Amino-5-hydroxymethyl-2-methylpyrimidine + glycolaldehyde + 0.5 O2 + phosphate  (cytosol)
   Genes: 450749.3.peg.1364

2. hydroxymethylpyrimidine kinase (ATP), EC 2.7.1.49
   4-Amino-5-hydroxymethyl-2-methylpyrimidine + ATP => 4-Amino-2-methyl-5-phosphomethylpyrimidine + ADP + H+  (cytosol)
   Genes: 450749.3.peg.1490

3. phosphomethylpyrimidine kinase, EC 2.7.4.7
   4-Amino-2-methyl-5-phosphomethylpyrimidine + ATP => 2-Methyl-4-amino-5-hydroxymethylpyrimidine diphosphate + ADP  (cytosol)
   Genes: 450749.3.peg.1490

4. thiamine-phosphate diphosphorylase, EC 2.5.1.3
   2-Methyl-4-amino-5-hydroxymethylpyrimidine diphosphate + 4-Methyl-5-(2-phosphoethyl)-thiazole + H+ => Diphosphate + Thiamin monophosphate  (cytosol)
   Genes: 450749.3.peg.1362

5. thiamine-phosphate kinase, EC 2.7.4.16
   ATP + Thiamin monophosphate => ADP + Thiamine diphosphate  (cytosol)
   Genes: 450749.3.peg.421

6. hydroxyethylthiazole kinase, EC 2.7.1.50
   4-Methyl-5-(2-hydroxyethyl)-thiazole + ATP => 4-Methyl-5-(2-phosphoethyl)-thiazole + ADP + H+  (cytosol)
   Genes: 450749.3.peg.1489

7. thiazole phosphate synthesis
   ATP + L-cysteine + 1-deoxy-D-xylulose 5-phosphate + L-tyrosine => 4-Hydroxy-benzyl alcohol + 4-Methyl-5-(2-phosphoethyl)-thiazole + L-alanine + AMP + CO2 + H2O + H+ + Diphosphate  (cytosol)
   Genes: 450749.3.peg.1363 and 450749.3.peg.592

Subsystem: Thiamine metabolism